AGORA2 Citrobacter freundii GTC 09479: Others
Organism: Citrobacter freundii GTC 09479
6 reactions and 9 genes.

- L-Carnitinyl-CoA <=> crotonobetainyl-CoA + H2O in the cytosol. Carnityl-CoA dehydratse (EC 4.2.1.149), encoded by H262_RS10335 or WP_003845683.1.
- 2,3-Dihydroxybenzoate + ATP + H+ => (2,3-Dihydroxybenzoyl)adenylate + Diphosphate in the cytosol. 2,3-dihydroxybenzoate adenylate synthase (EC 2.7.7.58), encoded by H262_RS02700.
- NADP+ + Protein dithiol <=> H+ + NADPH + Protein disulfide in the cytosol. NADPH protein-disulfide oxidoreductase, encoded by H262_RS13580.
- Ubiquinone-8 + Tricarballylate => cis-Aconitate + Ubiquinol-8 in the cytosol. Tricarballylate oxidase, encoded by H262_RS03110 and H262_RS03105.
- ATP + Dephospho-CoA + H+ <=> Adenine + 2-(5-triphosphoribosyl)-3-dephospho-CoA in the cytosol. triphosphoribosyl-dephospho-CoA synthase, encoded by H262_RS03790 or upp.
- H2O + Peptide-L-methionine + Oxidized thioredoxin <=> Peptide-L-methionine (R)-S-oxide + Reduced thioredoxin in the cytosol. Peptide-methionine thioredoxin-disulfide S-oxidoreductase, encoded by H262_RS06055.

Genes: H262_RS10335, WP_003845683.1, H262_RS02700, H262_RS13580, H262_RS03110, H262_RS03105, H262_RS03790, upp, H262_RS06055